A KEGG organism pathway
Organism: Burkholderia thailandensis E264 (Prokaryotes > Bacteria > Betaproteobacteria > Burkholderia)
Genes are placed on KEGG's reference pathway by orthology. The organism may not use every step.

[Genes]
- BTH_I0451: beta-N-acetylhexosaminidase, putative [K12373; EC 3.2.1.52]
- BTH_I0528: beta-mannosidase-related protein [K01192; EC 3.2.1.25]
- BTH_II0389: Deoxyribonuclease II superfamily [K01158; EC 3.1.22.1]

The pathway described above: Lysosome - Burkholderia thailandensis E264
KEGG pathway bte04142
Class: Cellular Processes > Transport and catabolism
